Path2Models BMID000000140713: Porphyrin and chlorophyll metabolism
Organism: Desulfovibrio desulfuricans (strain ATCC 27774 / DSM 6949)
36 reactions and 26 genes.
The model assigns no subsystems; reactions are grouped by the KEGG pathway of their KEGG reaction, so a group may be only a fragment of its pathway. Arrows are two-way because the pipeline did not curate directions.

1. porphobilinogen:(4-[2-carboxyethyl]-3-[carboxymethyl]pyrrol-2-yl)methyltransferase (hydrolysing) (MNXR2980_i), EC 2.5.1.61, 4.2.1.24, 4.3.1.8
   H2O + 4 porphobilinogen(1-) <=> 4 NH4(+) + preuroporphyrinogen(8-)  (intracellular)
   Genes: Ddes_1287

2. Hydroxymethylbilane hydro-lyase(cyclizing) (MNXR5287_i), EC 4.2.1.75
   H2O + uroporphyrinogen III(8-) <=> preuroporphyrinogen(8-)  (intracellular)
   Genes: Ddes_2207

3. 5-aminolevulinate hydro-lyase (adding 5-aminolevulinate and cyclizing; porphobilinogen-forming) (MNXR4380_i), EC 4.2.1.24
   H(+) + 2 H2O + porphobilinogen(1-) <=> 2 5-aminolevulinate  (intracellular)
   Genes: Ddes_0288

4. (S)-4-Amino-5-oxopentanoate 4,5-aminomutase (MNXR2422_i), EC 5.4.3.8
   5-aminolevulinate <=> (S)-4-amino-5-oxopentanoic acid zwitterion  (intracellular)
   Genes: Ddes_2017

5. L-glutamate-semialdehyde: NADP+ oxidoreductase(L-glutamyl-tRNA(Glu)-forming) (MNXR48203_i), EC 1.2.1.70
   H(+) + NADPH + L-glutamyl-tRNA(Glu) <=> (S)-4-amino-5-oxopentanoic acid zwitterion + NADP(+) + tRNA(Glu)  (intracellular)
   Genes: Ddes_0959

6. L-glutamate:tRNA(Glu) ligase (AMP-forming) (MNXR48752_i), EC 6.1.1.17, 6.1.1.24
   ATP + L-glutamate + tRNA(Glu) <=> diphosphate(3-) + AMP + L-glutamyl-tRNA(Glu)  (intracellular)
   Genes: Ddes_0192 or Ddes_1769

7. R05222 (MNXR356_i), EC 2.7.7.62
   H(+) + GTP + adenosylcobinamide phosphate(1-) <=> diphosphate(3-) + adenosylcobinamide-GDP  (intracellular)
   Genes: Ddes_0701

8. R05223 (MNXR496_i), EC 2.7.8.26
   H(+) + GMP(3-) + adenosylcobalamin <=> adenosylcobinamide-GDP + alpha-ribazole  (intracellular)
   Genes: Ddes_2258

9. S-Adenosyl-L-methionine:uroporphyrin-III C-methyltransferase (MNXR55914_i), EC 4.99.1.4
   H(+) + 2 H(+) + siroheme <=> Fe(2+) + sirohydrochlorin  (intracellular)
   Genes: Ddes_0961

10. S-Adenosyl-L-methionine:uroporphyrin-III C-methyltransferase (MNXR32398_i), EC 1.3.1.76, 2.1.1.107
   H(+) + NADH(2-) + sirohydrochlorin <=> NAD(+) + dihydrosirohydrochlorin  (intracellular)
   Genes: Ddes_0961

11. S-adenosyl-L-methionine:uroporphyrin-III C-methyltransferase (MNXR32574_i), EC 2.1.1.107
   H(+) + 2 S-adenosyl-L-homocysteine + dihydrosirohydrochlorin <=> 2 S-adenosyl-L-methionine + uroporphyrinogen III(8-)  (intracellular)
   Genes: Ddes_2207

12. coproporphyrinogen-III:S-adenosyl-L-methionine oxidoreductase(decarboxylating) (MNXR1273_i), EC 1.3.99.22
   2 CO(2) + 2 5'-deoxyadenosine + protoporphyrinogen(2-) + 2 L-methionine zwitterion <=> 2 S-adenosyl-L-methionine + coproporphyrinogen III(4-)  (intracellular)
   Genes: Ddes_2205

13. S-adenosyl-L-methionine:cobalt-factor-II C20-methyltransferase (MNXR59918_i), EC 2.1.1.151
   H(+) + S-adenosyl-L-homocysteine + cobalt-factor III <=> S-adenosyl-L-methionine + cobalt-sirohydrochlorin  (intracellular)
   Genes: Ddes_0799

14. R05809 (MNXR30917_i), EC 2.1.1.131
   S-adenosyl-L-homocysteine + cobalt-precorrin 4 <=> S-adenosyl-L-methionine + cobalt-precorrin 3  (intracellular)
   Genes: Ddes_2014

15. cobalt-precorrin-4 methyltransferase (MNXR30918_i), EC 2.1.1.133
   H(+) + S-adenosyl-L-homocysteine + cobalt-precorrin 5 <=> S-adenosyl-L-methionine + cobalt-precorrin 4  (intracellular)
   Genes: Ddes_1980

16. S-adenosyl-L-methionine:precorrin-4 C20-methyltransferase (MNXR32098_i), EC 2.1.1.130
   H(+) + precorrin-3A(7-) + S-adenosyl-L-homocysteine <=> S-adenosyl-L-methionine + dihydrosirohydrochlorin  (intracellular)
   Genes: Ddes_0799

17. S-adenosyl-L-methionine:precorrin-3B C17-methyltransferase (MNXR4114_i), EC 2.1.1.131
   2 H(+) + precorrin-4(8-) + S-adenosyl-L-homocysteine <=> precorrin-3B(7-) + S-adenosyl-L-methionine  (intracellular)
   Genes: Ddes_2014

18. S-adenosyl-L-methionine:precorrin-4 C11 methyltransferase (MNXR4113_i), EC 2.1.1.133
   H(+) + precorrin-5(8-) + S-adenosyl-L-homocysteine <=> precorrin-4(8-) + S-adenosyl-L-methionine  (intracellular)
   Genes: Ddes_1980

19. S-Adenosyl-L-methionine:1-precorrin-6Y C5,15-methyltransferase (C-12-decarboxylating) (MNXR32100_i), EC 2.1.1.132
   2 H(+) + CO(2) + precorrin-8X(7-) + 2 S-adenosyl-L-homocysteine <=> 2 S-adenosyl-L-methionine + precorrin-6B  (intracellular)
   Genes: Ddes_1979

20. S-adenosyl-L-methionine:cobalt-precorrin-5B (C1)-methyltransferase (MNXR60511_i), EC 2.1.1.195
   2 H(+) + S-adenosyl-L-homocysteine + cobalt-precorrin-6A <=> S-adenosyl-L-methionine + Cobalt-precorrin 5B  (intracellular)
   Genes: Ddes_1978

21. cobalt-precorrin 5A acylhydrolase (MNXR60510_i), EC 3.7.1.12
   H(+) + acetaldehyde + Cobalt-precorrin 5B <=> 2 H(+) + H2O + cobalt-precorrin 5  (intracellular)
   Genes: Ddes_2015

22. sirohydrochlorin cobalt-lyase (MNXR59917_i), EC 4.99.1.3
   H(+) + cobalt-sirohydrochlorin <=> Co(2+) + sirohydrochlorin  (intracellular)
   Genes: Ddes_1129 or Ddes_2334

23. Coproporphyrinogen:oxygen oxidoreductase(decarboxylating) (MNXR1272_i), EC 1.3.3.3
   2 H(+) + dioxygen + coproporphyrinogen III(4-) <=> 2 CO(2) + 2 H2O + protoporphyrinogen(2-)  (intracellular)
   Genes: Ddes_2205

24. Precorrin 8X 11,12-methylmutase (MNXR32101_i), EC 5.4.1.2
   H(+) + precorrin-8X(7-) <=> hydrogenobyrinate  (intracellular)
   Genes: Ddes_0027

25. R05224 (MNXR36169_i), EC 6.3.5.9
   2 H2O + 2 ATP + 2 L-glutamine zwitterion + hydrogenobyrinate <=> 2 H(+) + 2 ADP + 2 L-glutamate + 2 phosphate + hydrogenobyrinate a,c-diamide  (intracellular)
   Genes: Ddes_0028 or Ddes_2263

26. cobyrinate:L-glutamine amido-ligase (ADP-forming) (MNXR36227_i), EC 6.3.5.11
   2 H(+) + 2 ADP + 2 L-glutamate + 2 phosphate + cob(II)yrinic acid a,c diamide(4-) <=> cob(II)yrinate(6-) + 2 H2O + 2 ATP + 2 L-glutamine zwitterion  (intracellular)
   Genes: Ddes_0028 or Ddes_2263

27. R05814 (MNXR55166_i), EC 5.4.1.2
   cob(II)yrinate(6-) <=> cobalt-precorrin-8X  (intracellular)
   Genes: Ddes_0027

28. R05225 (MNXR36170_i), EC 6.3.5.10
   4 H(+) + 4 ADP + adenosylcobyrate + 4 L-glutamate + 4 phosphate <=> adenosylcob(III)yrinate a,c-diamide + 4 H2O + 4 ATP + 4 L-glutamine zwitterion  (intracellular)
   Genes: Ddes_2177

29. ATP:cob(I)yrinic acid-a,c-diamide Cobeta-adenosyltransferase (MNXR55175_i), EC 2.5.1.17
   H(+) + ATP + Cob(I)yrinate a,c diamide <=> adenosylcob(III)yrinate a,c-diamide + triphosphate(4-)  (intracellular)
   Genes: Ddes_1842

30. ATP:cobinamide Cobeta-adenosyltransferase (MNXR1053_i), EC 2.5.1.17
   H(+) + cob(I)inamide + ATP <=> triphosphate(4-) + adenosylcobinamide  (intracellular)
   Genes: Ddes_1842

31. R05221 (MNXR495_i), EC 2.7.1.156
   H(+) + ADP + adenosylcobinamide phosphate(1-) <=> ATP + adenosylcobinamide  (intracellular)
   Genes: Ddes_0701

32. R06558 (MNXR60183_i), EC 2.7.1.156
   H(+) + GTP + adenosylcobinamide <=> H(+) + GDP(2-) + adenosylcobinamide phosphate(1-)  (intracellular)
   Genes: Ddes_0701

33. adenosylcobyric acid:(R)-1-aminopropan-2-yl phosphate ligase (MNXR469_i), EC 6.3.1.10
   H(+) + ADP + adenosylcobinamide phosphate(1-) + phosphate <=> (R)-1-ammoniopropan-2-yl phosphate(1-) + ATP + adenosylcobyrate  (intracellular)
   Genes: Ddes_2140

34. adenosylcobyric acid:(R)-1-aminopropan-2-ol ligase (ADP-forming) (MNXR468_i), EC 6.3.1.10
   H(+) + adenosylcobinamide + ADP + phosphate <=> (2R)-2-hydroxypropylammonium + ATP + adenosylcobyrate  (intracellular)
   Genes: Ddes_2140

35. adenosylcobinamide amidohydrolase (MNXR494_i), EC 3.5.1.90
   H2O + adenosylcobinamide <=> (2R)-2-hydroxypropylammonium + adenosylcobyrate  (intracellular)
   Genes: Ddes_2140

36. Nicotinate-nucleotide:dimethylbenzimidazole phospho-D-ribosyltransferase (MNXR3837_i), EC 2.4.2.21
   H(+) + alpha-ribazole 5'-phosphate(2-) + nicotinate <=> 5,6-dimethylbenzimidazole + nicotinate beta-D-ribonucleotide  (intracellular)
   Genes: Ddes_0891

Genes: Ddes_2205, Ddes_2207, Ddes_1287, Ddes_0288, Ddes_2017, Ddes_0959, Ddes_0192, Ddes_1769, Ddes_0961, Ddes_1129, Ddes_2334, Ddes_0799, Ddes_2014, Ddes_1980, Ddes_0027, Ddes_0028, Ddes_2263, Ddes_1842, Ddes_2177, Ddes_0701, Ddes_2258, Ddes_0891, Ddes_2140, Ddes_1979, Ddes_2015, Ddes_1978